Cardiolipin Biosynthesis CL(10:0/10:0/18:0/19:0) (SMP0175500, PW177192)

Organism: Homo sapiens
Category: Metabolite Pathway / Metabolic

Summary
Cardiolipin (CL) is an important component of the inner mitochondrial membrane where it constitutes about 20% of the total lipid composition. It is essential for the optimal function of numerous enzymes that are involved in mitochondrial energy metabolism (Wikipedia). Cardiolipin biosynthesis occurs mainly in the mitochondria, but there also exists an alternative synthesis route for CDP-diacylglycerol that takes place in the endoplasmic reticulum. This second route may supplement this pathway. All membrane-localized enzymes are coloured dark green in the image. First, dihydroxyacetone phosphate (or glycerone phosphate) from glycolysis is used by the cytosolic enzyme glycerol-3-phosphate dehydrogenase [NAD(+)] to synthesize sn-glycerol 3-phosphate. Second, the mitochondrial outer membrane enzyme glycerol-3-phosphate acyltransferase esterifies an acyl-group to the sn-1 position of sn-glycerol 3-phosphate to form 1-acyl-sn-glycerol 3-phosphate (lysophosphatidic acid or LPA). Third, the enzyme 1-acyl-sn-glycerol-3-phosphate acyltransferase converts LPA into phosphatidic acid (PA or 1,2-diacyl-sn-glycerol 3-phosphate) by esterifying an acyl-group to the sn-2 position of the glycerol backbone. PA is then transferred to the inner mitochondrial membrane to continue cardiolipin synthesis. Fourth, magnesium-dependent phosphatidate cytidylyltransferase catalyzes the conversion of PA into CDP-diacylglycerol. Fifth, CDP-diacylglycerol--glycerol-3-phosphate 3-phosphatidyltransferase synthesizes phosphatidylglycerophosphate (PGP). Sixth, phosphatidylglycerophosphatase and protein-tyrosine phosphatase dephosphorylates PGP to form phosphatidylglycerol (PG). Last, cardiolipin synthase catalyzes the synthesis of cardiolipin by transferring a phosphatidyl group from a second CDP-diacylglycerol to PG. It requires a divalent metal cation cofactor.

References
PMID 16678169, PMID 21173190, PMID 22409430, PMID 18238778, PMID 16460752, PMID 24549054, PMID 7772607, PMID 14702039, PMID 17974005